Thiamine metabolism in Streptococcus pleomorphus DSM 20574
Subsystem of AGORA 1.03 Streptococcus pleomorphus DSM 20574, a genome-scale metabolic model of Streptococcus pleomorphus DSM 20574. It holds 3 reactions and 3 genes.

1. thiazole phosphate synthesis
   ATP + L-cysteine + 1-deoxy-D-xylulose 5-phosphate + L-tyrosine -> 4-Hydroxy-benzyl alcohol + 4-Methyl-5-(2-phosphoethyl)-thiazole + L-alanine + AMP + carbon dioxide + Water + proton + Diphosphate  (cytosol)
   Genes: g.207294.CDS.1838 and unknown genes

2. Thiamin Pyrophosphokinase (Ec 2.7.6.2)
   ATP + Thiamin -> AMP + proton + Thiamine diphosphate  (cytosol)
   Genes: g.207294.CDS.152

3. thiaminase, EC 3.5.99.2
   Water + Thiamin -> 4-Amino-5-hydroxymethyl-2-methylpyrimidine + 4-Methyl-5-(2-hydroxyethyl)-thiazole + proton  (cytosol)
   Genes: g.207294.CDS.1408